Ubiquinone and other terpenoid-quinone biosynthesis in Alteromonas macleodii
Subsystem of MIT1002_union_SEED_model (C-CoMP-STC/GEM-mit1002), a genome-scale metabolic model of Alteromonas macleodii. It holds 21 reactions and 32 genes.
The model file names no subsystems; reactions are grouped by the subsystem or pathway that their identifiers have in BiGG, VMH, KEGG or MetaCyc, so a group may be only a fragment of its pathway.

1. 4 hydroxy 3 polyprenylbenzoate carboxy lyase (rxn11642_c0), EC 4.1.1.-
   CO2 + 2-Polyprenylphenol <-> H+ + 4-Hydroxy-3-polyprenylbenzoate  (cytosol_0)
   Genes: MIT1002_03615 or MIT1002_00167

2. 2-succinyl-6-hydroxy-2,4-cyclohexadiene-1-carboxylate synthase (rxn11703_c0), EC 4.2.99.20
   2-Succinyl-5-enolpyruvyl-6-hydroxy-3-cyclohexene-1-carboxylate -> Pyruvate + SHCHC  (cytosol_0)
   Genes: MIT1002_03878 or MIT1002_02589 or MIT1002_00238 or MIT1002_03042

3. 1R 6R 6 hydroxy 2 succinylcyclohexa 2 4 diene 1 carboxylate hydrolyase 2 succinylbenzoate forming (rxn02832_c0), EC 4.2.1.113
   SHCHC -> H2O + Succinylbenzoate  (cytosol_0)
   Genes: MIT1002_03131

4. O-Succinylbenzoate:CoA ligase (AMP-forming) (rxn02831_c0), EC 6.2.1.26
   ATP + CoA + Succinylbenzoate -> PPi + AMP + H+ + Succinylbenzoyl-CoA  (cytosol_0)
   Genes: MIT1002_02540 or MIT1002_00801 or MIT1002_02539 or MIT1002_03360 or MIT1002_02063 or MIT1002_02363 or MIT1002_00765 or MIT1002_02588

5. 4 2 carboxyphenyl 4 oxobutanoyl CoA dehydratase cyclizing (rxn05024_c0), EC 4.1.3.36
   H+ + Succinylbenzoyl-CoA -> H2O + 1,4-Dihydroxy-2-naphthoyl-CoA  (cytosol_0)
   Genes: MIT1002_01665

6. L-Tyrosine:2-oxoglutarate aminotransferase (rxn00527_c0), EC 2.6.1.1, 2.6.1.5, 2.6.1.57
   2-Oxoglutarate + L-Tyrosine <-> L-Glutamate + p-hydroxyphenylpyruvate  (cytosol_0)
   Genes: MIT1002_02634 or MIT1002_02156 or MIT1002_02269 or MIT1002_03353 or MIT1002_02346

7. 4 Hydroxyphenylpyruvate oxygen oxidoreductase hydroxylating decarboxylating (rxn01827_c0), EC 1.13.11.27
   O2 + p-hydroxyphenylpyruvate -> CO2 + Homogentisate  (cytosol_0)
   Genes: MIT1002_01553

8. chorismate pyruvate-lyase (4-hydroxybenzoate-forming) (rxn00966_c0), EC 4.1.3.40
   Chorismate -> Pyruvate + 4-Hydroxybenzoate  (cytosol_0)
   Genes: MIT1002_00068

9. solanesyl-diphosphate:4-hydroxybenzoate nonaprenyltransferase (rxn05034_c0), EC 2.5.1.39
   4-Hydroxybenzoate + Solanesyl diphosphate -> PPi + H+ + Nonaprenyl-4-hydroxybenzoate  (cytosol_0)
   Genes: MIT1002_00069

10. rxn03894 (rxn03894_c0), EC 2.5.1.-, 2.5.1.39
   4-Hydroxybenzoate + all-trans-Hexaprenyl diphosphate -> PPi + H+ + 3-Hexaprenyl-4-hydroxybenzoate  (cytosol_0)
   Genes: MIT1002_00069

11. all trans octaprenyl diphosphate 4 hydroxybenzoate 3 octaprenyltransferase (rxn03893_c0), EC 2.5.1.-, 2.5.1.39
   4-Hydroxybenzoate + Farnesylfarnesylgeraniol -> PPi + H+ + 3-Octaprenyl-4-hydroxybenzoate  (cytosol_0)
   Genes: MIT1002_00069

12. 3 octaprenyl 4 hydroxybenzoate carboxy lyase (rxn03393_c0), EC 4.1.1.-
   H+ + 3-Octaprenyl-4-hydroxybenzoate -> CO2 + 2-Octaprenylphenol  (cytosol_0)
   Genes: MIT1002_00167 or MIT1002_03615

13. rxn03394 (rxn03394_c0), EC 1.14.13.-
   NADPH + O2 + H+ + 2-Octaprenylphenol -> H2O + NADP + 2-Octaprenyl-6-hydroxyphenol  (cytosol_0)
   Genes: MIT1002_02982

14. S adenosyl L methionine 3 all trans octaprenylbenzene 1 2 diol 2 O methyltransferase (rxn03395_c0), EC 2.1.1.222
   S-Adenosyl-L-methionine + 2-Octaprenyl-6-hydroxyphenol <-> S-Adenosyl-homocysteine + H+ + 2-Octaprenyl-6-methoxyphenol  (cytosol_0)
   Genes: MIT1002_03777 or MIT1002_02194

15. 3-demethylubiquinone-9 3-o-methyltransferase (rxn11946_c0), EC 2.1.1.64
   S-Adenosyl-L-methionine + 2-Octaprenyl-3-methyl-5-hydroxy-6-methoxy-1,4-benzoquinone <-> S-Adenosyl-homocysteine + H+ + Ubiquinone-8  (cytosol_0)
   Genes: MIT1002_02194

16. rxn03396 (rxn03396_c0), EC 1.14.13.-
   NADPH + O2 + 2-Octaprenyl-6-methoxyphenol -> H2O + NADP + H+ + 2-Octaprenyl-6-methoxy-1,4-benzoquinone  (cytosol_0)
   Genes: MIT1002_02983

17. rxn03397_c0, EC 2.1.1.201
   S-Adenosyl-L-methionine + 2-Octaprenyl-6-methoxy-1,4-benzoquinone -> S-Adenosyl-homocysteine + H+ + 2-Octaprenyl-3-methyl-6-methoxy-1,4-benzoquinone  (cytosol_0)
   Genes: MIT1002_03631

18. 2 Octaprenyl 3 methyl 6 methoxy 1 4 benzoquinone NADPH2 oxygen oxidoreductase (rxn04139_c0), EC 1.14.13.-
   NADPH + O2 + H+ + 2-Octaprenyl-3-methyl-6-methoxy-1,4-benzoquinone -> H2O + NADP + 2-Octaprenyl-3-methyl-5-hydroxy-6-methoxy-1,4-benzoquinone  (cytosol_0)
   Genes: MIT1002_02982 or MIT1002_01481

19. rxn03392 (rxn03392_c0), EC 1.14.13.-
   NADPH + O2 + 2-Hexaprenyl-3-methyl-6-methoxy-1,4-benzoquinone -> H2O + NADP + 2-Hexaprenyl-3-methyl-5-hydroxy-6-methoxy-1,4-benzoquinone  (cytosol_0)
   Genes: MIT1002_01789

20. rxn04674 (rxn04674_c0), EC 2.1.1.163
   S-Adenosyl-L-methionine + Demethylphylloquinone -> S-Adenosyl-homocysteine + H+ + Vitamin K1  (cytosol_0)
   Genes: MIT1002_01381 or MIT1002_03631

21. S adenosyl L methione demethylmenaquinone methyltransferase (rxn06831_c0), EC 2.1.1.163
   S-Adenosyl-L-methionine + 2dmmq7 -> S-Adenosyl-homocysteine + H+ + mql7  (cytosol_0)
   Genes: MIT1002_01381 or MIT1002_03631

Genes: MIT1002_03615, MIT1002_00167, MIT1002_02194, MIT1002_00069, MIT1002_03631, MIT1002_03878, MIT1002_02589, MIT1002_00238, MIT1002_03042, MIT1002_02634, MIT1002_02156, MIT1002_02269, MIT1002_03353, MIT1002_02346, MIT1002_00068, MIT1002_02982, MIT1002_01481, MIT1002_01789, MIT1002_01553, MIT1002_01381, MIT1002_01665, MIT1002_02540, MIT1002_00801, MIT1002_02539, MIT1002_03360, MIT1002_02063, MIT1002_02363, MIT1002_00765, MIT1002_02588, MIT1002_03131, MIT1002_03777, MIT1002_02983